AGORA2 Bacteroides thetaiotaomicron CL09T03C10: Inositol phosphate metabolism
Organism: Bacteroides thetaiotaomicron CL09T03C10
5 reactions and 3 genes.

reaction | equation | compartment | EC | gene rule | PMID
MI1PI: Myo-inositol-1-phosphate isomerase | 1D-myo-inositol 1-phosphate(2-) <=> D-Glucose 6-phosphate | cytosol | 5.5.1.4 | HMPREF1057_RS03850 | -
MI1PP: Myo-Inositol 1-Phosphatase | H2O + 1D-myo-inositol 1-phosphate(2-) => myo-inositol + phosphate | cytosol | 3.1.3.25 | HMPREF1057_RS11335 | -
INS2D: inositol 2 dehydrogenase | myo-inositol + NAD+ => 2-Inosose + H+ + NADH | cytosol | 1.1.1.18 | HMPREF1057_RS08255 | -
MI3PP: Myo-Inositol 3-Phosphatase | H2O + 1D-myo-inositol 3-phosphate(2-) => myo-inositol + phosphate | cytosol | 3.1.3.25 | HMPREF1057_RS11335 | -
MI4PP: Myo-Inositol 4-Phosphatase | H2O + 1D-myo-inositol 4-phosphate(2-) => myo-inositol + phosphate | cytosol | 3.1.3.25 | HMPREF1057_RS11335 | -

Genes: HMPREF1057_RS08255, HMPREF1057_RS03850, HMPREF1057_RS11335